2018038.0 (lanl/friendlyNets): Propanoate metabolism
Organism: Collinsella sp. TF06-26
4 reactions and 6 genes.
The model file names no subsystems; reactions are grouped by the subsystem or pathway that their identifiers have in BiGG, VMH, KEGG or MetaCyc, so a group may be only a fragment of its pathway.

- 2-Oxobutyrate + CoA <-> Propionyl-CoA + Formate in the cytosol. propanoyl-CoA:formate C-propanoyltransferase (EC 2.3.1.-, 2.3.1.54), encoded by WP_089572355.1 or WP_055252439.1.
- Phosphate + Propionyl-CoA <-> Propionyl phosphate + CoA in the cytosol. propanoyl-CoA:phosphate propanoyltransferase (EC 2.3.1.-, 2.3.1.222, 2.3.1.8), encoded by WP_089573084.1.
- 1,2-Propanediol + NAD <-> L-Lactaldehyde + NADH + H+ in the cytosol. Propane-1,2-diol:NAD+ oxidoreductase (EC 1.1.1.77), encoded by WP_089572181.1.
- Propanal + NADH + H+ <-> Optal + NAD in the cytosol. Propane-1,3-diol:NAD+ 1-oxidoreductase (EC 1.1.1.1, 1.1.1.202), encoded by WP_055309881.1 or WP_089573343.1.